Cardiolipin Biosynthesis CL(i-16:0/17:0/i-21:0/22:0) (PW323823)

Organism: Mus musculus
Category: Metabolic
Propagated by homology from PW239742

Summary
Cardiolipin (CL) is an important component of the inner mitochondrial membrane where it constitutes about 20% of the total lipid composition. It is essential for the optimal function of numerous enzymes that are involved in mitochondrial energy metabolism (Wikipedia). Cardiolipin biosynthesis occurs mainly in the mitochondria, but there also exists an alternative synthesis route for CDP-diacylglycerol that takes place in the endoplasmic reticulum. This second route may supplement this pathway. All membrane-localized enzymes are coloured dark green in the image. First, dihydroxyacetone phosphate (or glycerone phosphate) from glycolysis is used by the cytosolic enzyme glycerol-3-phosphate dehydrogenase [NAD(+)] to synthesize sn-glycerol 3-phosphate. Second, the mitochondrial outer membrane enzyme glycerol-3-phosphate acyltransferase esterifies an acyl-group to the sn-1 position of sn-glycerol 3-phosphate to form 1-acyl-sn-glycerol 3-phosphate (lysophosphatidic acid or LPA). Third, the enzyme 1-acyl-sn-glycerol-3-phosphate acyltransferase converts LPA into phosphatidic acid (PA or 1,2-diacyl-sn-glycerol 3-phosphate) by esterifying an acyl-group to the sn-2 position of the glycerol backbone. PA is then transferred to the inner mitochondrial membrane to continue cardiolipin synthesis. Fourth, magnesium-dependent phosphatidate cytidylyltransferase catalyzes the conversion of PA into CDP-diacylglycerol. Fifth, CDP-diacylglycerol--glycerol-3-phosphate 3-phosphatidyltransferase synthesizes phosphatidylglycerophosphate (PGP). Sixth, phosphatidylglycerophosphatase and protein-tyrosine phosphatase dephosphorylates PGP to form phosphatidylglycerol (PG). Last, cardiolipin synthase catalyzes the synthesis of cardiolipin by transferring a phosphatidyl group from a second CDP-diacylglycerol to PG. It requires a divalent metal cation cofactor.

Reactions among these elements
1. Dihydroxyacetone phosphate + NADH => Glycerol 3-phosphate + NAD; catalysed by Glycerol-3-phosphate dehydrogenase [NAD(+)], cytoplasmic (Gpd1)

Proteins
Glycerol-3-phosphate dehydrogenase [NAD(+)], cytoplasmic (Gpd1, P13707); Glycerol-3-phosphate dehydrogenase [NAD(+)], cytoplasmic (Gpd1, Q5DTS5); 1-Acyl-sn-glycerol-3-phosphate acyltransferase epsilon (Agpat5, Q9D1E8); 1-acyl-sn-glycerol-3-phosphate acyltransferase epsilon (Agpat5, Q8CGN6); Phosphatidate cytidylyltransferase 2 (Cds2, Q99L43); Phosphatidate cytidylyltransferase 2 (Cds2, Q6NSU1); CDP-diacylglycerol--glycerol-3-phosphate 3-phosphatidyltransferase, mitochondrial (Pgs1, Q8BHF7); CDP-diacylglycerol--glycerol-3-phosphate 3-phosphatidyltransferase, mitochondrial (Pgs1, Q8R4R7); Phosphatidylglycerophosphatase and protein-tyrosine phosphatase 1 (Ptpmt1, Q66GT5); Phosphatidylglycerophosphatase and protein-tyrosine phosphatase 1 (Ptpmt1, Q9D622); Glycerol-3-phosphate acyltransferase; Cardiolipin synthase

Genes in the diagram
Gpam, Crls1

Metabolites
Coenzyme A; Cytidine monophosphate; Cytidine triphosphate; Dihydroxyacetone phosphate; Glycerol 3-phosphate; Heptadecanoyl-CoA; Hydrogen Ion; Isohexadecanoyl-CoA; NAD; NADH; PG(16:0/16:0); Phosphate; Pyrophosphate; Water